Cardiolipin Biosynthesis CL(8:0/8:0/11:0/18:0) (SMP0345405)

Organism: Mus musculus
Category: Metabolite Pathway / Metabolic

Summary
Cardiolipin (CL) is an important component of the inner mitochondrial membrane where it constitutes about 20% of the total lipid composition. It is essential for the optimal function of numerous enzymes that are involved in mitochondrial energy metabolism (Wikipedia). Cardiolipin biosynthesis occurs mainly in the mitochondria, but there also exists an alternative synthesis route for CDP-diacylglycerol that takes place in the endoplasmic reticulum. This second route may supplement this pathway. All membrane-localized enzymes are coloured dark green in the image. First, dihydroxyacetone phosphate (or glycerone phosphate) from glycolysis is used by the cytosolic enzyme glycerol-3-phosphate dehydrogenase [NAD(+)] to synthesize sn-glycerol 3-phosphate. Second, the mitochondrial outer membrane enzyme glycerol-3-phosphate acyltransferase esterifies an acyl-group to the sn-1 position of sn-glycerol 3-phosphate to form 1-acyl-sn-glycerol 3-phosphate (lysophosphatidic acid or LPA). Third, the enzyme 1-acyl-sn-glycerol-3-phosphate acyltransferase converts LPA into phosphatidic acid (PA or 1,2-diacyl-sn-glycerol 3-phosphate) by esterifying an acyl-group to the sn-2 position of the glycerol backbone. PA is then transferred to the inner mitochondrial membrane to continue cardiolipin synthesis. Fourth, magnesium-dependent phosphatidate cytidylyltransferase catalyzes the conversion of PA into CDP-diacylglycerol. Fifth, CDP-diacylglycerol--glycerol-3-phosphate 3-phosphatidyltransferase synthesizes phosphatidylglycerophosphate (PGP). Sixth, phosphatidylglycerophosphatase and protein-tyrosine phosphatase dephosphorylates PGP to form phosphatidylglycerol (PG). Last, cardiolipin synthase catalyzes the synthesis of cardiolipin by transferring a phosphatidyl group from a second CDP-diacylglycerol to PG. It requires a divalent metal cation cofactor.

References
PMID 3027100, PMID 3755721, PMID 3015943, PMID 1721057, PMID 16682971, PMID 16141072